Peptidoglycan biosynthesis in an organism or community that the file does not name
Subsystem of Acidobacteriota (hariszaf/metabolic_toy_model), a genome-scale metabolic model of an organism or community that the file does not name. It holds 7 reactions and 5 genes.
The model file names no subsystems; reactions are grouped by the subsystem or pathway that their identifiers have in BiGG, VMH, KEGG or MetaCyc, so a group may be only a fragment of its pathway.

reaction | equation | compartment | EC | gene rule | PMID
UDP-N-acetylmuramoyl-L-alanyl-D-glutamyl-L-lysine:alanyl-D-alanine | ATP + Ala-Ala + UDP-N-acetylmuramoyl-L-alanyl-gamma-D-glutamyl-L-lysine → ADP + Phosphate + H+ + UDPMurAc(oyl-L-Ala-D-gamma-Glu-L-Lys-D-Ala-D-Ala) | cytosol | 6.3.2.10 | ENSB:VjLN-IbZ5WsPWVs | -
UDPMurAc(oyl-L-Ala-D-gamma-Glu-L-Lys-D-Ala-D-Ala):undecaprenyl-phosphate phospho-N-acetylmuramoyl-pentapeptide-transferase | Undecaprenylphosphate + UDPMurAc(oyl-L-Ala-D-gamma-Glu-L-Lys-D-Ala-D-Ala) ⇌ UMP + MurAc(oyl-L-Ala-D-gamma-Glu-L-Lys-D-Ala-D-Ala)-diphospho- undecaprenol | cytosol | 2.7.8.13 | ENSB:gwPhWVvJVLa5u5_ | -
UDP-N-acetylmuramoyl-L-alanyl-gamma-D-glutamyl-meso-2,6-diaminopimeloyl-D-alanyl-D-alanine:undecaprenyl-phosphate phospho-N-acetylmuramoyl-pentapeptide-transferase | Undecaprenylphosphate + UDP-N-acetylmuramoyl-L-alanyl-D-glutamyl-6-carboxy-L-lysyl-D-alanyl- D-alanine ⇌ UMP + Undecaprenyl-diphospho-N-acetylmuramoyl-L-alanyl-D-glutamyl-meso-2-6-diaminopimeloyl-D-alanyl-D-alanine | cytosol | 2.7.8.13 | ENSB:gwPhWVvJVLa5u5_ | -
UDP-N-acetyl-D-glucosamine:undecaprenyl-diphospho-N-acetylmuramoyl-L-alanyl-gamma-D-glutamyl-meso-2,6-diaminopimeloyl-D-alanyl-D-alanine 4-beta-N-acetylglucosaminlytransferase | UDP-N-acetylglucosamine + Undecaprenyl-diphospho-N-acetylmuramoyl-L-alanyl-D-glutamyl-meso-2-6-diaminopimeloyl-D-alanyl-D-alanine ⇌ UDP + Undecaprenyl-diphospho-N-acetylmuramoyl--N-acetylglucosamine-L-ala-D-glu-meso-2-6-diaminopimeloyl-D-ala-D-ala | cytosol | 2.4.1.227 | ENSB:OubvJ6kLmuDJ0MP | -
UDP-N-acetyl-D-glucosamine:N-acetyl-alpha-D-muramyl(oyl-L-Ala-gamma-D-Glu-L-Lys-D-Ala-D-Ala)-diphosphoundecaprenol 4-beta-N-acetylglucosaminlytransferase | UDP-N-acetylglucosamine + MurAc(oyl-L-Ala-D-gamma-Glu-L-Lys-D-Ala-D-Ala)-diphospho- undecaprenol ⇌ UDP + Undecaprenyl-diphospho-N-acetylmuramoyl-(N-acetylglucosamine)-L-alanyl-gamma-D-glutamyl-L-lysyl-D-alanyl-D-alanine | cytosol | 2.4.1.227 | ENSB:OubvJ6kLmuDJ0MP | -
Undecaprenyl-diphospho-N-acetylmuramoyl-(N-acetylglucosamine)-L-alanyl-gamma-D-glutamyl-L-lysyl-D-alanyl-D-alanine:ammonia ligase (ADP-forming) | ATP + NH3 + Undecaprenyl-diphospho-N-acetylmuramoyl-(N-acetylglucosamine)-L-alanyl-gamma-D-glutamyl-L-lysyl-D-alanyl-D-alanine → ADP + Phosphate + H+ + Undecaprenyl-diphospho-N-acetylmuramoyl-(N-acetylglucosamine)-L-alanyl-D-isoglutaminyl-L-lysyl-D-alanyl-D-alanine | cytosol | 6.3.5.- | ENSB:yMrcKJy1e5a6Hop | -
Undecaprenyl-diphosphate phosphohydrolase | H2O + Bactoprenyl diphosphate → Phosphate + 2 H+ + Undecaprenylphosphate | cytosol | 3.6.1.27 | ENSB:AExIqV_IqgVYc40 | -

Genes: ENSB:OubvJ6kLmuDJ0MP, ENSB:gwPhWVvJVLa5u5_, ENSB:yMrcKJy1e5a6Hop, ENSB:VjLN-IbZ5WsPWVs, ENSB:AExIqV_IqgVYc40